One subsystem of bin_013 (David-Lee86/min-com-choc), a genome-scale metabolic model of an organism or community that the file does not name: 4 reactions and 2 genes.

1. RXN-18590
   L-threonate + NAD+ => 2-dehydro-L-erythronate + NADH + H+  (cytosol)

2. RXN-18592
   2-dehydro-L-erythronate <=> 3-dehydro-L-erythronate  (cytosol)
   Genes: bin_013_contig18_71111_71899_-

3. RXN-18595
   ATP + 3-dehydro-L-erythronate => ADP + 3-dehydro-4-phospho-L-erythronate + H+  (cytosol)

4. RXN-18588
   3-dehydro-4-phospho-L-erythronate + H+ => glycerone phosphate + CO2  (cytosol)
   Genes: bin_013_contig18_81999_82610_-

Subsystem: L-threonate degradation